model_r1 (LabFisUFV/lista-GEM): Steroid biosynthesis
Organism: an organism or community that the file does not name
31 reactions and 18 genes.

1. acyl-CoA:sterol acyltransferase (oleoyl-CoA:episterol), ER membrane (r_0126), EC 2.3.1.26
   oleoyl-CoA + episterol ⇌ CoA + episteryl oleate  (endoplasmic reticulum membrane)
   Genes: ODQ70416.1 or ODQ75508.1
   Note: Included by getModelFromHomology

2. acyl-CoA:sterol acyltransferase (oleoyl-CoA:ergosterol), ER membrane (r_0127), EC 2.3.1.26
   oleoyl-CoA + ergosterol ⇌ CoA + ergosteryl oleate  (endoplasmic reticulum membrane)
   Genes: ODQ70416.1 or ODQ75508.1
   Note: Included by getModelFromHomology

3. acyl-CoA:sterol acyltransferase (oleoyl-CoA:fecosterol), ER membrane (r_0128), EC 2.3.1.26
   oleoyl-CoA + fecosterol ⇌ CoA + fecosteryl oleate  (endoplasmic reticulum membrane)
   Genes: ODQ70416.1 or ODQ75508.1
   Note: Included by getModelFromHomology

4. acyl-CoA:sterol acyltransferase (oleoyl-CoA:lanosterol), ER membrane (r_0129), EC 2.3.1.26
   oleoyl-CoA + lanosterol ⇌ CoA + lanosteryl oleate  (endoplasmic reticulum membrane)
   Genes: ODQ70416.1 or ODQ75508.1
   Note: Included by getModelFromHomology

5. acyl-CoA:sterol acyltransferase (oleoyl-CoA:zymosterol), ER membrane (r_0130), EC 2.3.1.26
   oleoyl-CoA + zymosterol ⇌ CoA + zymosteryl oleate  (endoplasmic reticulum membrane)
   Genes: ODQ70416.1 or ODQ75508.1
   Note: Included by getModelFromHomology

6. acyl-CoA:sterol acyltransferase (palmitoleoyl-CoA:episterol), ER membrane (r_0131), EC 2.3.1.26
   palmitoleoyl-CoA(4-) + episterol ⇌ CoA + episteryl palmitoleate  (endoplasmic reticulum membrane)
   Genes: ODQ70416.1 or ODQ75508.1
   Note: Included by getModelFromHomology

7. acyl-CoA:sterol acyltransferase (palmitoleoyl-CoA:ergosterol), ER membrane (r_0132), EC 2.3.1.26
   palmitoleoyl-CoA(4-) + ergosterol ⇌ CoA + ergosteryl palmitoleate  (endoplasmic reticulum membrane)
   Genes: ODQ70416.1 or ODQ75508.1
   Note: Included by getModelFromHomology

8. acyl-CoA:sterol acyltransferase (palmitoleoyl-CoA:fecosterol), ER membrane (r_0133), EC 2.3.1.26
   palmitoleoyl-CoA(4-) + fecosterol ⇌ CoA + fecosteryl palmitoleate  (endoplasmic reticulum membrane)
   Genes: ODQ70416.1 or ODQ75508.1
   Note: Included by getModelFromHomology

9. acyl-CoA:sterol acyltransferase (palmitoleoyl-CoA:lanosterol), ER membrane (r_0134), EC 2.3.1.26
   palmitoleoyl-CoA(4-) + lanosterol ⇌ CoA + lanosteryl palmitoleate  (endoplasmic reticulum membrane)
   Genes: ODQ70416.1 or ODQ75508.1
   Note: Included by getModelFromHomology

10. acyl-CoA:sterol acyltransferase (palmitoleoyl-CoA:zymosterol), ER membrane (r_0135), EC 2.3.1.26
   palmitoleoyl-CoA(4-) + zymosterol ⇌ CoA + zymosteryl palmitoleate  (endoplasmic reticulum membrane)
   Genes: ODQ70416.1 or ODQ75508.1
   Note: Included by getModelFromHomology

11. C-s24 sterol reductase (r_0244), EC 1.3.1.71
   ergosta-5,7,22,24(28)-tetraen-3beta-ol + H+ + NADPH → ergosterol + NADP(+)  (endoplasmic reticulum)
   Genes: ODQ69265.1
   Note: Included by getModelFromHomology

12. lanosterol synthase (r_0698), EC 5.4.99.7
   (S)-2,3-epoxysqualene → lanosterol  (cytoplasm)
   Genes: ODQ73786.1
   Note: Included by getModelFromHomology

13. cytochrome P450 lanosterol 14-alpha-demethylase (NADP) (r_0317), EC 1.14.13.70, 1.6.2.4
   2 H+ + lanosterol + 3 NADPH + 3 oxygen → 4,4-dimethyl-5alpha-cholesta-8,14,24-trien-3beta-ol + formate + 4 H2O + 3 NADP(+)  (cytoplasm)
   Genes: ODQ71221.1 and ODQ74566.1
   Note: Included by getModelFromHomology

14. C-14 sterol reductase (r_0231), EC 1.3.1.70
   4,4-dimethyl-5alpha-cholesta-8,14,24-trien-3beta-ol + H+ + NADPH → 14-demethyllanosterol + NADP(+)  (cytoplasm)
   Genes: ODQ75451.1
   Note: Included by getModelFromHomology

15. C-4 sterol methyl oxidase (4,4-dimethylzymosterol) (r_0241), EC 1.14.13.72
   14-demethyllanosterol + 3 H+ + 3 NADPH + 3 oxygen → 4beta-methylzymosterol-4alpha-carboxylic acid + 4 H2O + 3 NADP(+)  (cytoplasm)
   Genes: ODQ72570.1
   Note: Included by getModelFromHomology

16. C-3 sterol dehydrogenase (4-methylzymosterol) (r_0235), EC 1.1.1.170
   4beta-methylzymosterol-4alpha-carboxylic acid + NAD → 3-dehydro-4-methylzymosterol + CO2 + H+ + NADH  (cytoplasm)
   Genes: ODQ70337.1
   Note: Included by getModelFromHomology

17. C-3 sterol keto reductase (4-methylzymosterol) (r_0236), EC 1.1.1.270
   3-dehydro-4-methylzymosterol + H+ + NADPH → 4alpha-methylzymosterol + NADP(+)  (cytoplasm)
   Genes: ODQ69384.1 or ODQ71715.1
   Note: Included by getModelFromHomology

18. C-4 methyl sterol oxidase (r_0238), EC 1.14.13.72
   4alpha-methylzymosterol + H+ + NADPH + oxygen → H2O + NADP(+) + zymosterol intermediate 1a  (cytoplasm)
   Genes: ODQ72570.1
   Note: Included by getModelFromHomology

19. C-3 sterol dehydrogenase (r_0234), EC 1.1.1.170
   NADP(+) + zymosterol intermediate 1c → CO2 + H+ + NADPH + zymosterol intermediate 2  (cytoplasm)
   Genes: ODQ70337.1
   Note: Included by getModelFromHomology

20. C-3 sterol keto reductase (zymosterol) (r_0237), EC 1.1.1.270
   H+ + NADPH + zymosterol intermediate 2 → NADP(+) + zymosterol  (cytoplasm)
   Genes: ODQ69384.1 or ODQ71715.1
   Note: Included by getModelFromHomology

21. S-adenosyl-methionine delta-24-sterol-c-methyltransferase (r_0986), EC 2.1.1.41
   S-adenosyl-L-methionine + zymosterol → fecosterol + H+ + S-adenosyl-L-homocysteine  (cytoplasm)
   Genes: ODQ71924.1
   Note: Included by getModelFromHomology

22. C-8 sterol isomerase (r_0243), EC 5.-.-.-
   fecosterol → episterol  (cytoplasm)
   Genes: ODQ70443.1
   Note: Included by getModelFromHomology

23. C-5 sterol desaturase (r_0242), EC 1.14.19.20
   episterol + H+ + NADPH + oxygen → ergosta-5,7,24(28)-trien-3beta-ol + 2 H2O + NADP(+)  (cytoplasm)
   Genes: ODQ71101.1
   Note: Included by getModelFromHomology

24. C-22 sterol desaturase (NADP) (r_0233), EC 1.14.19.41
   ergosta-5,7,24(28)-trien-3beta-ol + H+ + NADPH + oxygen → ergosta-5,7,22,24(28)-tetraen-3beta-ol + 2 H2O + NADP(+)  (cytoplasm)
   Genes: ODQ76372.1
   Note: Included by getModelFromHomology

25. C-4 methyl sterol oxidase (r_0239), EC 1.14.13.72
   H+ + NADPH + oxygen + zymosterol intermediate 1a → 2 H2O + NADP(+) + zymosterol intermediate 1b  (cytoplasm)
   Genes: ODQ72570.1
   Note: Included by getModelFromHomology

26. C-4 methyl sterol oxidase (r_0240), EC 1.14.13.72
   H+ + NADPH + oxygen + zymosterol intermediate 1b → H2O + NADP(+) + zymosterol intermediate 1c  (cytoplasm)
   Genes: ODQ72570.1
   Note: Included by getModelFromHomology

27. squalene epoxidase (NAD) (r_1010), EC 1.14.14.17
   H+ + NADH + oxygen + squalene → (S)-2,3-epoxysqualene + H2O + NAD  (endoplasmic reticulum)
   Genes: ODQ70861.1
   Note: Included by getModelFromHomology

28. squalene epoxidase (NADP) (r_1011), EC 1.14.14.17
   H+ + NADPH + oxygen + squalene → (S)-2,3-epoxysqualene + H2O + NADP(+)  (endoplasmic reticulum)
   Genes: ODQ70861.1
   Note: Included by getModelFromHomology

29. squalene synthase (r_1012), EC 2.5.1.21
   2 farnesyl diphosphate + H+ + NADPH → 2 diphosphate + NADP(+) + squalene  (cytoplasm)
   Genes: ODQ75776.1
   Note: Included by getModelFromHomology

30. ergosteryl ester hydrolase (16:1), lipid particle (r_3252), EC 3.1.1.13
   ergosteryl palmitoleate + H2O → ergosterol + H+ + palmitoleate  (lipid particle)
   Genes: ODQ74851.1
   Note: Included by getModelFromHomology

31. ergosteryl ester hydrolase (18:1), lipid particle (r_3253), EC 3.1.1.13
   H2O + ergosteryl oleate → ergosterol + H+ + oleate  (lipid particle)
   Genes: ODQ74851.1
   Note: Included by getModelFromHomology